One subsystem of AGORA2 Ruminiclostridium nov ERR1022441, a genome-scale metabolic model of Ruminiclostridium nov ERR1022441, version 2.01: 3 reactions and 7 genes.

1. Arogenate dehydrogenase (NAD+), EC 1.3.1.43
   L-Arogenate + NAD+ <-> CO2 + NADH + L-tyrosine  (cytosol)
   Genes: ERR1022441.contigs.RAST.CDS.3100

2. Arogenate dehydrogenase (NADP+), EC 1.3.1.78
   L-Arogenate + NADP+ <-> CO2 + NADPH + L-tyrosine  (cytosol)
   Genes: ERR1022441.contigs.RAST.CDS.3100

3. Tyrosine Transaminase, EC 2.6.1.1, 2.6.1.5, 2.6.1.57, 2.6.1.9
   2-Oxoglutarate + L-tyrosine <-> 3-(4-hydroxyphenyl)pyruvate + L-glutamate  (cytosol)
   Genes: (ERR1022441.contigs.RAST.CDS.2155 or ERR1022441.contigs.RAST.CDS.2328 or ERR1022441.contigs.RAST.CDS.2214 or ERR1022441.contigs.RAST.CDS.698 or ERR1022441.contigs.RAST.CDS.2118) or ERR1022441.contigs.RAST.CDS.2328 or (ERR1022441.contigs.RAST.CDS.3208 and unknown gene)

Subsystem: Tyrosine metabolism